OptFlux repository model iLB1027_lipid: Valine, leucine and isoleucine degradation
Organism: an organism that the file does not name
2 reactions and 3 genes.
The model file names no subsystems; reactions are grouped by the subsystem or pathway that their identifiers have in BiGG, VMH, KEGG or MetaCyc, so a group may be only a fragment of its pathway.

1. Methylcrotonoyl-coa carboxylase (MCCC_m), EC 6.4.1.4
   3-Methylcrotonyl-CoA + ATP + Bicarbonate → Phosphate + ADP + 3-Methylglutaconyl-CoA + H+  (mitochondrion)
   Genes: G_307653 and G_308259

2. Methylglutaconyl-coa hydratase (MGCH_m), EC 4.2.1.18
   H2O + 3-Methylglutaconyl-CoA ⇌ (S)-3-Hydroxy-3-methylglutaryl-CoA  (mitochondrion)
   Genes: G_309435

Genes: G_309435, G_307653, G_308259